1896979.0 (lanl/friendlyNets): genome-scale metabolic model of Clostridium sp. 27_14
File 1896979.0.xml in the GitHub repository lanl/friendlyNets.

The model has 582 reactions, 664 metabolites and 238 genes. Metabolites by compartment: cytosol 600, extracellular space 64.
The model file names no subsystems; reactions are grouped by the subsystem or pathway that their identifiers have in BiGG, VMH, KEGG or MetaCyc, so a group may be only a fragment of its pathway.

Subsystems (reactions, genes):
- Reactions with no subsystem: 156, 135
- Transport: 70, 14
- Exchange and demand reactions: 67, 0
- Pyrimidine metabolism: 25, 10
- Purine metabolism: 25, 14
- Fatty acid biosynthesis: 22, 9
- Porphyrin and chlorophyll metabolism: 14, 1
- Glycine, serine and threonine metabolism: 13, 4
- Terpenoid backbone biosynthesis: 13, 2
- Glycolysis / Gluconeogenesis: 12, 14
- Ubiquinone and other terpenoid-quinone biosynthesis: 11, 1
- Propanoate metabolism: 9, 10
- Amino sugar and nucleotide sugar metabolism: 7, 7
- Peptidoglycan biosynthesis: 6, 5
- One carbon pool by folate: 6, 3
- Fructose and mannose metabolism: 5, 4
- Cysteine and methionine metabolism: 5, 2
- Alanine, aspartate and glutamate metabolism: 5, 3
- Pentose phosphate pathway: 5, 4
- Galactose metabolism: 5, 4
- biotin biosynthesis I: 5, 4
- Glutathione metabolism: 4, 3
- Streptomycin biosynthesis: 4, 4
- Lysine biosynthesis: 4, 3
- Nicotinate and nicotinamide metabolism: 4, 1
- Methane metabolism: 3, 2
- Glycerophospholipid metabolism: 3, 2
- D-Glutamine and D-glutamate metabolism: 3, 3
- cyanophycin metabolism: 3, 1
- ubiquinol-8 biosynthesis (eukaryotic): 3, 0
- glycine biosynthesis II: 3, 0
- mevalonate pathway III (archaea): 3, 0
- Arginine and proline metabolism: 2, 1
- Taurine and hypotaurine metabolism: 2, 3
- Phenylalanine metabolism: 2, 2
- Carbon fixation in photosynthetic organisms: 2, 3
- Butanoate metabolism: 2, 4
- Thiamine metabolism: 2, 1
- long-chain fatty acid activation: 2, 3
- Glycerolipid metabolism: 2, 1
- superpathway of chorismate metabolism: 2, 0
- Riboflavin metabolism: 2, 0
- glycine betaine biosynthesis IV (from glycine): 2, 0
- Biotin metabolism: 2, 0
- Synthesis and degradation of ketone bodies: 2, 0
- UDP-N-acetylmuramoyl-pentapeptide biosynthesis III (meso-diaminopimelate containing): 2, 0
- 2-aminoethylphosphonate degradation III: 2, 0
- (aminomethyl)phosphonate degradation: 1, 1
- D-arabinose degradation II: 1, 1
- L-lysine biosynthesis I: 1, 1
- superoxide radicals degradation: 1, 1
- Starch and sucrose metabolism: 1, 1
- Aminoacyl-tRNA biosynthesis: 1, 1
- rubber biosynthesis: 1, 1
- Pantothenate and CoA biosynthesis: 1, 1
- D-Alanine metabolism: 1, 1
- enterobacterial common antigen biosynthesis: 1, 1
- Lipopolysaccharide biosynthesis: 1, 1
- 9-decynoate biosynthesis: 1, 1
- sedoheptulose bisphosphate bypass: 1, 1
- Pyruvate metabolism: 1, 1
- superpathway of fucose and rhamnose degradation: 1, 1
- glycogen degradation I: 1, 1
- Nitrogen metabolism: 1, 0
- Lysine degradation: 1, 0
- Valine, leucine and isoleucine biosynthesis: 1, 0
- Tryptophan metabolism: 1, 0
- L-lysine degradation VII: 1, 0
- Fatty Acid Degradation: 1, 0
- poly(ribitol phosphate) wall teichoic acid biosynthesis I (B. subtilis): 1, 0
- Citrate cycle (TCA cycle): 1, 0
- choline-O-sulfate degradation: 1, 0
- pyridoxal 5'-phosphate biosynthesis II: 1, 0
- Tyrosine metabolism: 1, 0
- L-cysteine degradation II: 1, 0
- ATP biosynthesis: 1, 0

Biomass reaction biomass: 0.00719528 S-Adenosyl-L-methionine + 0.00719528 Siroheme + 0.00719528 Calomide + 0.00719528 Mn2+ + 0.00719528 FAD + 0.0544956 L-Tryptophan + 0.0251172 Phosphatidylglycerol dioctadecanoyl + 0.00719528 Sulfate + 0.00309563 Stearoyllipoteichoic acid (n=24), linked, glucose substituted + 0.0251172 phosphatidylethanolamine dioctadecanoyl + 0.00719528 Heme + 0.00719528 Putrescine + 0.0251172 Stearoylcardiolipin (B. subtilis) + 0.00719528 Spermidine + 0.00719528 TPP + 0.00309563 tcam + 0.00719528 FMN + 0.00719528 Ca2+ + 0.00719528 Zn2+ + 0.307716 L-Valine + 0.00309563 Stearoyllipoteichoic acid (n=24), linked, D-alanine substituted + 0.00719528 Cl- + 0.00719528 Riboflavin + 0.270429 L-Isoleucine + 0.00719528 5-Methyltetrahydrofolate + 0.323695 L-Lysine + 0.00719528 Pyridoxal phosphate + 0.00719528 2-Demethylmenaquinone 8 + 0.0116907 dGTP + 0.409331 Glycine + 0.176189 L-Phenylalanine + RNA transcription + Protein biosynthesis + 0.161028 L-Proline + 0.00719528 Tetrahydrofolate + 0.0151845 TTP + 0.0424026 GTP + 0.00309563 glycerol teichoic acid (n=45), linked, unsubstituted + 0.11104 L-Tyrosine + 0.186842 L-Threonine + 0.00309563 Stearoyllipoteichoic acid (n=24), linked, unsubstituted + 0.267561 L-Alanine + 0.0261242 CTP + 0.261005 L-Glutamine + 41.2914 ATP + 0.00719528 NADP + 0.056954 L-Cysteine + 0.00719528 Fe2+ + 0.00719528 BIOT + 0.193398 L-Arginine + 0.34746 L-Leucine + 0.00719528 UDP-N-acetylglucosamine + 0.00719528 CoA + 0.00719528 ACP + 0.00309563 Stearoyllipoteichoic acid (n=24), linked, N-acetyl-D-glucosamine + 0.148326 L-Aspartate + 0.00309563 glycerol teichoic acid (n=45), linked, D-ala substituted + 0.00719528 Mg + 0.00309563 Bactoprenyl diphosphate + 0.00719528 NAD + DNA replication + 0.261005 L-Glutamate + 0.00309563 Peptidoglycan polymer (n subunits) + 0.0151845 dATP + 0.00719528 K+ + 0.216753 L-Serine + 0.00719528 GSH + 0.00719528 Menaquinone 8 + 0.148326 L-Asparagine + 41.257 H+ + 0.0819482 L-Histidine + 0.113498 L-Methionine + 0.0116907 dCTP + 0.0282247 UTP + 0.00719528 fe3 + 0.00719528 10-Formyltetrahydrofolate + 0.00309563 glycerol teichoic acid (n=45), linked, glucose substituted + 0.00719528 Ubiquinone-8 + 0.00719528 Co2+ + 0.00719528 Cu2+ => 0.00719528 Cobinamide + 0.00719528 Dimethylbenzimidazole + Biomass + 41.2498 Phosphate + 0.00719528 apo-ACP + 41.257 ADP + 0.0123825 Peptidoglycan polymer (n-1 subunits) + 45.354 H2O + 0.184897 PPi